Cardiolipin Biosynthesis CL(10:0/a-13:0/a-15:0/a-21:0) (PW181073)

Organism: Homo sapiens
Category: Metabolic

Summary:
Cardiolipin (CL) is an important component of the inner mitochondrial membrane where it constitutes about 20% of the total lipid composition. It is essential for the optimal function of numerous enzymes that are involved in mitochondrial energy metabolism (Wikipedia). Cardiolipin biosynthesis occurs mainly in the mitochondria, but there also exists an alternative synthesis route for CDP-diacylglycerol that takes place in the endoplasmic reticulum. This second route may supplement this pathway. All membrane-localized enzymes are coloured dark green in the image. First, dihydroxyacetone phosphate (or glycerone phosphate) from glycolysis is used by the cytosolic enzyme glycerol-3-phosphate dehydrogenase [NAD(+)] to synthesize sn-glycerol 3-phosphate. Second, the mitochondrial outer membrane enzyme glycerol-3-phosphate acyltransferase esterifies an acyl-group to the sn-1 position of sn-glycerol 3-phosphate to form 1-acyl-sn-glycerol 3-phosphate (lysophosphatidic acid or LPA). Third, the enzyme 1-acyl-sn-glycerol-3-phosphate acyltransferase converts LPA into phosphatidic acid (PA or 1,2-diacyl-sn-glycerol 3-phosphate) by esterifying an acyl-group to the sn-2 position of the glycerol backbone. PA is then transferred to the inner mitochondrial membrane to continue cardiolipin synthesis. Fourth, magnesium-dependent phosphatidate cytidylyltransferase catalyzes the conversion of PA into CDP-diacylglycerol. Fifth, CDP-diacylglycerol--glycerol-3-phosphate 3-phosphatidyltransferase synthesizes phosphatidylglycerophosphate (PGP). Sixth, phosphatidylglycerophosphatase and protein-tyrosine phosphatase dephosphorylates PGP to form phosphatidylglycerol (PG). Last, cardiolipin synthase catalyzes the synthesis of cardiolipin by transferring a phosphatidyl group from a second CDP-diacylglycerol to PG. It requires a divalent metal cation cofactor.

Reactions among these elements:
1. Dihydroxyacetone phosphate + NADH => Glycerol 3-phosphate + NAD; catalysed by Glycerol-3-phosphate dehydrogenase [NAD(+)], cytoplasmic (GPD1)
2. Decanoyl-CoA + Glycerol 3-phosphate => Coenzyme A + LysoPA(10:0/0:0); catalysed by Glycerol-3-phosphate acyltransferase (GPAM), glycerol-3-phosphate acyltransferase
3. LysoPA(10:0/0:0) + Anteisotridecanoyl-CoA => Coenzyme A + PA(10:0/a-13:0); catalysed by 1-Acyl-sn-glycerol-3-phosphate acyltransferase epsilon

Proteins:
Glycerol-3-phosphate dehydrogenase [NAD(+)], cytoplasmic (GPD1, P21695); 1-Acyl-sn-glycerol-3-phosphate acyltransferase epsilon (AGPAT5, Q9NUQ2); Phosphatidate cytidylyltransferase 2 (CDS2, O95674); CDP-diacylglycerol--glycerol-3-phosphate 3-phosphatidyltransferase, mitochondrial (PGS1, Q32NB8); Phosphatidylglycerophosphatase and protein-tyrosine phosphatase 1 (PTPMT1, Q8WUK0); Cardiolipin synthase (CRLS1, Q9UJA2); Glycerol-3-phosphate acyltransferase

Genes in the diagram:
GPAM

Metabolites:
Anteisotridecanoyl-CoA; CDP-DG(a-15:0/a-21:0); Coenzyme A; Cytidine monophosphate; Cytidine triphosphate; Decanoyl-CoA; Dihydroxyacetone phosphate; Glycerol 3-phosphate; Hydrogen Ion; LysoPA(10:0/0:0); NAD; NADH; PA(10:0/a-13:0); PG(16:0/16:0); Phosphate; Pyrophosphate; Water

References:
PMID 16678169, PMID 21173190, PMID 22409430, PMID 16460752